One subsystem of 76859.52 (emmamglass/PATHGENN), a genome-scale metabolic model of Fusobacterium animalis: 9 reactions and 18 genes.
The model file names no subsystems; reactions are grouped by the subsystem or pathway that their identifiers have in BiGG, VMH, KEGG or MetaCyc, so a group may be only a fragment of its pathway.
The model names genes by KEGG entries, such as fne:FSDG_02018. These are probably homologs, not this organism's own genes.

1. Propane-1,2-Diol Hydro-Lyase, EC 4.2.1.28
   (2S)-propane-1,2-diol → H2O + Propanal  (cytosol)
   Genes: fne:FSDG_02018 or cck:Ccar_06055 or fus:HMPREF0409_01348 or fus:HMPREF0409_01350

2. Propane-1,3-diol:NAD+ 1-oxidoreductase, EC 1.1.1.1, 1.1.1.202
   NADH + H+ + Propanal ⇌ Optal + NAD  (cytosol)
   Genes: fne:FSDG_02021 or yel:LC20_02023 or fpei:C4N17_07375

3. ATP:propanoate phosphotransferase, EC 2.7.2.1, 2.7.2.15
   Propionate + ATP ⇌ Propionyl phosphate + ADP  (cytosol)
   Genes: fus:HMPREF0409_00444

4. PTAALT-RXN, EC 2.3.1.-, 2.3.1.222, 2.3.1.8
   Phosphate + Propionyl-CoA ⇌ CoA + Propionyl phosphate  (cytosol)
   Genes: fne:FSDG_00803 or rtg:NCTC13098_06494 or fne:FSDG_02012

5. Lactoyl-CoA hydro-lyase, EC 4.2.1.54
   Lactoyl-CoA ⇌ H2O + Acrylyl-CoA  (cytosol)
   Genes: dmi:Desmer_1800 or cbn:CbC4_1682

6. Propane-1,2-diol:NAD+ oxidoreductase, EC 1.1.1.77
   1,2-Propanediol + NAD ⇌ L-Lactaldehyde + NADH + H+  (cytosol)
   Genes: fpd:CTM68_03905

7. 2-Hydroxybutyrate:NAD+ oxidoreductase, EC 1.1.1.27
   2-Hydroxybutyrate + NAD ⇌ NADH + H+ + 2-Oxobutyrate  (cytosol)
   Genes: fus:HMPREF0409_00421

8. 2-Oxobutanoate formate lyase, EC 2.3.1.-, 2.3.1.54
   CoA + 2-Oxobutyrate ⇌ Formate + Propionyl-CoA  (cytosol)
   Genes: fus:HMPREF0409_00123

9. Acetoacetyl-CoA:acetate CoA-transferase, EC 2.8.3.-, 2.8.3.8
   Acetate + Acetoacetyl-CoA ⇌ Acetyl-CoA + Acetoacetate  (cytosol)
   Genes: fus:HMPREF0409_01384 or fus:HMPREF0409_01385

Genes: fne:FSDG_02021, yel:LC20_02023, fpei:C4N17_07375, fne:FSDG_02018, cck:Ccar_06055, fus:HMPREF0409_01348, fus:HMPREF0409_01350, fus:HMPREF0409_00444, fne:FSDG_00803, rtg:NCTC13098_06494, fne:FSDG_02012, dmi:Desmer_1800, cbn:CbC4_1682, fpd:CTM68_03905, fus:HMPREF0409_00421, fus:HMPREF0409_01384, fus:HMPREF0409_01385, fus:HMPREF0409_00123

Subsystem: Propanoate metabolism